Isolated in Homo sapiens
Subsystem of model (SysBioChalmers/EnzymeConstrained_humanModels), a genome-scale metabolic model of Homo sapiens. It holds 19 reactions and 468 genes.

1. Carboxylesterase (HMR_8643), EC 3.1.1.1, 3.1.1.84, 3.1.1.56
   cocaine + H2O -> benzoate + ecgonine-methyl ester + H+  (cytosol)
   Genes: CES5A or CES3 or CES2 or CES1

2. HMR_8645, EC 3.1.1.84
   cocaine + H2O -> benzoate + ecgonine-methyl ester + H+  (endoplasmic reticulum)
   Genes: CES2

3. HMR_9465, EC 3.2.1.10
   H2O + isomaltose -> 2 glucose  (extracellular)
   Genes: SI
   Evidence: PMID 17194452

4. HMR_9474, EC 2.1.1.6
   hippurate + SAM -> O-methylhippurate + SAH  (cytosol)
   Genes: COMT or LRRC51
   Evidence: PMID 4436409

5. HMR_9483, EC 3.4.21.59
   2 H2O + kinetensin -> kinetensin 1-3 + kinetensin 4-8 + leucine  (extracellular)
   Genes: TPSD1 or TPSAB1 or TPSB2
   Evidence: PMID 1800960

6. GTP:5-Hydroxy-L-Lysine O-Phosphotransferase (HMR_9801), EC 2.7.1.81
   GTP + L-hydroxylysine <-> GDP + 5-Phosphonooxy-L-lysine  (cytosol)
   Genes: HYKK

7. 5-Phosphonooxy-L-Lysine Phospho-Lyase (HMR_9807), EC 4.2.3.134
   H2O + 5-Phosphonooxy-L-lysine -> 2-aminoadipate 6-semialdehyde + H+ + NH3 + Pi  (cytosol)
   Genes: PHYKPL

8. HMR_9556, EC 3.2.1.23
   H2O + lactose-6-phosphate -> lactose + Pi  (extracellular)
   Genes: LCT or GLB1L or GLB1 or TMPPE
   Evidence: PMID 3109378

9. HMR 9561 (HMR_9561)
   H2O + retinyl palmitate -> palmitate + retinol  (extracellular)
   Genes: CLPS
   Evidence: PMID 10769148, 8017323

10. HMR_9571, EC 2.3.2.2
   gamma-glutamyl-beta-cyanoalanine + H2O -> glutamate + H+ + L-3-cyanoalanine  (extracellular)
   Genes: GGT5 or GGT1 or GGT7 or ENSG00000133475 or GGT6
   Evidence: PMID 1968061

11. HMR_9572, EC 2.3.2.2
   glutamate + 2 H+ + L-3-cyanoalanine -> CO2 + gamma-glutamyl-3-aminopropiononitrile + H2O  (extracellular)
   Genes: GGT5 or GGT1 or GGT7 or ENSG00000133475 or GGT6
   Evidence: PMID 1968061

12. HMR_9488, EC 2.7.11.19
   2 [phosphorylase B] + 4 ATP -> [phosphorylase A] + 4 ADP  (cytosol)
   Genes: PHKA2 or PHKA1 or PHKB or CALM2 or PHKG2 or CALM3 or PHKG1 or CALM1

13. HMR_9489, EC 3.1.3.17
   [phosphorylase A] + 4 H2O -> 2 [phosphorylase B] + 4 Pi  (cytosol)

14. HMR_9493, EC 2.7.11.18
   m00190c + ATP -> [myosin light chain]-phosphate + ADP  (cytosol)
   Genes: MYLK or MYLK2 or OBSL1 or MYLK3 or MYLK4

15. HMR_9494, EC 3.1.3.53
   [myosin light chain]-phosphate + H2O -> m00190c + Pi  (cytosol)

16. HMR_9516, EC 3.1.3.43
   [pyruvate dehydrogenase (acetyl transferring)]-phosphate + H2O -> [pyruvate dehydrogenase (acetyl transferring)] + Pi  (cytosol)
   Genes: PDP1 or PDP2

17. HMR_9517, EC 2.7.11.2
   [pyruvate dehydrogenase (acetyl transferring)] + ATP -> [pyruvate dehydrogenase (acetyl transferring)]-phosphate + ADP + H+  (cytosol)
   Genes: PDK4 or PDK2 or PDK3 or PDK1

18. HMR_9577, EC 2.7.11.1, 2.7.11.8, 2.7.11.9, 2.7.11.10, 2.7.11.11, 2.7.11.12, 2.7.11.13, 2.7.11.17, 2.7.11.21, 2.7.11.22, 2.7.11.24, 2.7.11.25, 2.7.11.30, 2.7.12.1, 2.7.12.2
   [protein] + ATP -> ADP + phosphoprotein  (cytosol)
   Genes: CAMKK1 or PRKAR2B or MAP3K14 or MAP3K9 or CDKL3 or MARK4 or CDKL5 or CAMK1G or CDK11A or DYRK4 or MAP4K3 or MAP4K5 or CLK1 or PRKCH or VRK2 or MAP2K3 or DAPK2 or TRIO or MAPK9 or EIF2AK2 or CDK14 or CAMK2B or RIOK2 or CDK17 or WNK1 or HIPK2 or PKN2 or MAP2K4 or SLK or PRKCQ or CDK13 or PRKCZ or ROCK1 or MAST4 or MAPK6 or TESK2 or CSNK2A2 or CAMK2A or MAP4K4 or RPS6KA2 or MYO3B or PRKACA or RPS6KA6 or SPEG or MARK2 or STK10 or MAP3K13 or NUAK1 or MARK3 or MAP2K7 or PAK3 or ARAF or MKNK1 or MOK or STK17B or ULK2 or MAP3K4 or MAST2 or EIF2AK1 or NLK or AURKA or MAPKAPK5 or IRAK3 or MAP3K20 or TRPM7 or MAP3K1 or MYO3A or SRPK1 or CDC7 or MAST3 or MKNK2 or MAPK1 or CDKL1 or VRK1 or RPS6KA5 or SGK2 or STK4 or CSNK2A1 or PAK5 or RIOK3 or PIM2 or CDK16 or STK24 or MAPK3 or SGK3 or RIPK2 or IKBKB or STK3 or MAP4K1 or DMPK or VRK3 or AURKC or DYRK1B or AKT2 or PRKD2 or MAST1 or CDK6 or PRKAG2 or LIMK1 or TGFBR1 or TESK1 or MAPK8 or BMPR1A or MAP3K8 or RPS6KB1 or PRKAR1A or MAP2K6 or MAPK10 or HIPK3 or CAMKK2 or MAK or MAPK14 or STK38 or CILK1 or PRP4K or TTK or CERT1 or CLK4 or CSNK1A1 or PRKAR2A or NEK11 or MAPKAPK3 or ACVR2B or NEK4 or ACVR1 or STK16 or PASK or STK25 or PRKD3 or AAK1 or MARK1 or AKT3 or CDK18 or NEK2 or RPS6KA1 or STK11 or SGK1 or TRPM6 or NEK6 or NEK9 or MASTL or ACVR2A or CIT or PKN1 or CDK2 or ACVR1C or RIOK1 or GTF2F1 or STK35 or WNK4 or PRKCG or MAP2K2 or DYRK2 or PKMYT1 or EIF2AK4 or RIPK3 or PRKCSH or STK33 or PAK4 or MAP3K10 or PNCK or LATS1 or PRKAB2 or RAF1 or PRKAA1 or CDK8 or DSTYK or DCLK1 or CSNK1G2 or CDK7 or IRAK2 or CAMK1 or ROCK2 or ERN2 or STK26 or TAOK3 or SRPK2 or MAP3K7 or AMHR2 or CDK4 or ACVR1B or NEK3 or RPS6KC1 or CDK9 or PRPF4 or PIM1 or RIPK1 or NEK1 or MAP2K5 or ENSG00000137843 or CDK15 or PRKG2 or BMPR1B or BMP2K or CDKL2 or ACVRL1 or MAP3K12 or TSSK4 or ULK3 or PDPK1 or MINK1 or CSNK1D or MAPK4 or HUNK or AKT1 or PLK4 or MAP3K6 or PRKACB or DYRK3 or MAP3K21 or CDC42BPA or CAMK2D or PLK2 or MYLK4 or TLK2 or CASK or TAF1 or PSKH2 or CAMK2G or PAK1 or ATM or CHEK1 or TAOK2 or LATS2 or CSNK1G3 or NEK7 or UHMK1 or CAMK4 or STK32B or PRKCA or LRRK1 or TNIK or CDK19 or TTN or CDK20 or MAPK13 or BUB1B or SMG1 or DYRK1A or BRAF or PINK1 or PSKH1 or KALRN or PKN3 or BRSK1 or TAOK1 or SIK3 or NEK8 or RPS6KA4 or PRKAA2 or TSSK3 or MAPKAPK2 or HIPK1 or STK36 or TGFBR2 or NUAK2 or PRKCI or SNRK or PRKCD or STK17A or CDK5 or FASTK or PRKACG or WNK2 or MELK or STK32C or ILK or WEE1 or MAPK7 or PRKCB or PLK1 or CDK12 or DAPK3 or ULK4 or MAP4K2 or PBK or MLKL or MAP2K1 or CSNK1G1 or STK32A or BUB1 or MAP3K2 or SIK2 or CDK1 or DCLK2 or PRKCE or CDC42BPG or EIF2AK3 or TP53RK or MOS or OXSR1 or MAP3K11 or PLK3 or BRSK2 or ATR or RPS6KB2 or CLK2 or ULK1 or RPS6KA3 or TSSK6 or ERN1 or GAK or AURKB or CLK3 or CSNK1A1L or PAK2 or MAP3K15 or MAPK15 or LMTK1 or LIMK2 or CAMK1D or RIPK4 or TBK1 or CHEK2 or PRKX or IRAK1 or PRKD1 or SRPK3 or CDK10 or MAPK11 or PRKG1 or BCR or MAPK12 or PRKAR1B or SBK1 or LRRK2 or STK31 or PIK3R4 or WNK3 or DAPK1 or NEK5 or MAP3K5 or IRAK4 or PIM3 or TLK1 or STK39 or CDC42BPB or MAP3K3 or BMPR2 or WHR1 or CSNK2B or CDKL4 or STK38L or CHUK or CSNK1E or WEE2 or CDK11B or CDK3 or PRKDC or IKBKE

19. HMR_9578, EC 3.1.3.16
   H2O + phosphoprotein -> [protein] + Pi  (cytosol)
   Genes: PPP5C or PHLPP2 or CTDP1 or PPP2R3A or PPP2R2C or DUSP13B or DUSP12 or PHLPP1 or SSH1 or PPEF1 or PPM1F or CDKN3 or PPM1A or PPP2CB or PPP2R1A or PPP3CB or DUSP3 or PTPMT1 or DUSP16 or EPM2A or DUSP22 or PPP2CA or PPM1G or PPP6C or PPP1R3C or DUSP1 or DUSP4 or PPP3CC or RPAP2 or STYXL1 or DUSP9 or PPP1R1B or ILKAP or DUSP26 or PPP1R1A or PPP2R1B or PPM1B or DUSP5 or PPP3CA or DUSP6 or SSH2 or DUSP10 or DUSP11 or CTDSP1 or CTDSPL or DUSP15 or PPP4C or PPP1R3A or PPEF2 or PPP2R2B or DUSP2 or DUSP23 or SSU72 or DUSP19 or PPM1K or DUSP7 or PPM1M or UBLCP1 or DUSP18 or ENSG00000167393 or PPM1D or PPP1CA or SSH3 or PPM1E or CTDSP2 or PPP1R2 or DUSP8 or PPP1CC or PPP3R2 or DUSP28 or DUSP29 or DUSP21 or STYXL2 or PPP1CB or PPP3R1 or PPP2R2A or PGAM5 or DUSP14